A KEGG organism pathway
Organism: Pseudoalteromonas sp. SM9913 (Prokaryotes > Bacteria > other Gammaproteobacteria > Pseudoalteromonas)
Derived from the reference map by orthology, which does not show that the pathway is active here.

Reactions:
L-Tyrosine <=> 3-(4-Hydroxyphenyl)pyruvate. L-Tyrosine + 2-Oxoglutarate <=> 3-(4-Hydroxyphenyl)pyruvate + L-Glutamate (R00734, EC 2.6.1.1, 2.6.1.9). Catalysed by aspartate aminotransferase: aspC (PSM_A1026); histidinol-phosphate aminotransferase: hisC (PSM_B0571).
Prephenate => 3-(4-Hydroxyphenyl)pyruvate. Prephenate + NAD+ <=> 3-(4-Hydroxyphenyl)pyruvate + CO2 + NADH + H+ (R01728, EC 1.3.1.12). Catalysed by chorismate mutase / prephenate dehydrogenase: tyrA (PSM_A1020).

The pathway described above: Novobiocin biosynthesis - Pseudoalteromonas sp. SM9913
KEGG pathway psm00401
Class: Metabolism > Biosynthesis of other secondary metabolites
